Valine, leucine and isoleucine degradation - Marinomonas sp. THO17
KEGG pathway math00280
Organism: Marinomonas sp. THO17 (Prokaryotes > Bacteria > other Gammaproteobacteria > Marinomonas)
Genes are placed on KEGG's reference pathway by orthology. The organism may not use every step.
Only part of this genome's gene assignments is listed here.
Class: Metabolism > Amino acid metabolism

[Reactions]
- L-Leucine <=> 4-Methyl-2-oxopentanoate. L-Leucine + 2-Oxoglutarate <=> 4-Methyl-2-oxopentanoate + L-Glutamate (R01090, EC 2.6.1.42). Catalysed by branched-chain amino acid aminotransferase: ilvE (THO17_35470).
- Enzyme N6-(dihydrolipoyl)lysine => Enzyme N6-(lipoyl)lysine. Enzyme N6-(dihydrolipoyl)lysine + NAD+ <=> Enzyme N6-(lipoyl)lysine + NADH + H+ (R07618, EC 1.8.1.4). Catalysed by dihydrolipoyl dehydrogenase: lpdA_1 (THO17_09650), lpdA_2 (THO17_22530).
- 2-Methylbut-2-enoyl-CoA => (2S,3S)-3-Hydroxy-2-methylbutanoyl-CoA. (2S,3S)-3-Hydroxy-2-methylbutanoyl-CoA <=> 2-Methylbut-2-enoyl-CoA + H2O (R04204, EC 4.2.1.17). Catalysed by 3-hydroxyacyl-CoA dehydrogenase / enoyl-CoA hydratase / 3-hydroxybutyryl-CoA epimerase / enoyl-CoA isomerase: fadB (THO17_35640).
- (2S,3S)-3-Hydroxy-2-methylbutanoyl-CoA <=> 2-Methylacetoacetyl-CoA. (2S,3S)-3-Hydroxy-2-methylbutanoyl-CoA + NAD+ <=> 2-Methylacetoacetyl-CoA + NADH + H+ (R04203, EC 1.1.1.35). Catalysed by 3-hydroxyacyl-CoA dehydrogenase / enoyl-CoA hydratase / 3-hydroxybutyryl-CoA epimerase / enoyl-CoA isomerase: fadB.
- 2-Methylacetoacetyl-CoA => Propanoyl-CoA + Acetyl-CoA. Propanoyl-CoA + Acetyl-CoA <=> CoA + 2-Methylacetoacetyl-CoA (R00927, EC 2.3.1.16). Catalysed by acetyl-CoA acyltransferase: fadA (THO17_35650).
- Acetyl-CoA <=> Acetoacetyl-CoA. 2 Acetyl-CoA <=> CoA + Acetoacetyl-CoA (R00238, EC 2.3.1.16). Catalysed by acetyl-CoA acyltransferase: fadA.
- 2-Methylprop-2-enoyl-CoA => (S)-3-Hydroxyisobutyryl-CoA. 2-Methylprop-2-enoyl-CoA + H2O <=> (S)-3-Hydroxyisobutyryl-CoA (R04224, EC 4.2.1.17). Catalysed by 3-hydroxyacyl-CoA dehydrogenase / enoyl-CoA hydratase / 3-hydroxybutyryl-CoA epimerase / enoyl-CoA isomerase: fadB.
- 3-Methylcrotonyl-CoA <=> 3-Hydroxyisovaleryl-CoA. 3-Hydroxyisovaleryl-CoA <=> 3-Methylcrotonyl-CoA + H2O (R04137, EC 4.2.1.17). Catalysed by 3-hydroxyacyl-CoA dehydrogenase / enoyl-CoA hydratase / 3-hydroxybutyryl-CoA epimerase / enoyl-CoA isomerase: fadB.
- Acetoacetate <=> Acetoacetyl-CoA. Succinyl-CoA + Acetoacetate <=> Succinate + Acetoacetyl-CoA (R00410, EC 2.8.3.5). Catalysed by 3-oxoacid CoA-transferase subunit A: THO17_12420.
- L-Valine <=> 3-Methyl-2-oxobutanoic acid. L-Valine + 2-Oxoglutarate <=> 3-Methyl-2-oxobutanoic acid + L-Glutamate (R01214, EC 2.6.1.42). Catalysed by branched-chain amino acid aminotransferase: ilvE.
- L-Isoleucine <=> (S)-3-Methyl-2-oxopentanoic acid. L-Isoleucine + 2-Oxoglutarate <=> (S)-3-Methyl-2-oxopentanoic acid + L-Glutamate (R02199, EC 2.6.1.42). Catalysed by branched-chain amino acid aminotransferase: ilvE.
- L-3-Aminoisobutanoate <=> (S)-Methylmalonate semialdehyde. L-3-Aminoisobutanoate + 2-Oxoglutarate <=> (S)-Methylmalonate semialdehyde + L-Glutamate (R04188, EC 2.6.1.22). Catalysed by 4-aminobutyrate aminotransferase / (S)-3-amino-2-methylpropionate transaminase / 5-aminovalerate transaminase: gabT (THO17_22620).
